A KEGG organism pathway
Organism: Yersinia ruckeri Big Creek 74 (serotype O2) (Prokaryotes > Bacteria > Enterobacteria > Yersinia) (part 2 of 2)
Projected from a reference pathway through KEGG orthologs, so not all of it need apply to this organism.

Further reactions
- Pyruvate <=> Acetyl-CoA. Pyruvate + CoA + NAD+ <=> Acetyl-CoA + CO2 + NADH + H+ (R00209, EC 1.2.1.104). Catalysed by pyruvate dehydrogenase E1 component: aceE (UGYR_13280); dihydrolipoyl dehydrogenase: UGYR_09580, UGYR_13290; pyruvate dehydrogenase E2 component (dihydrolipoyllysine-residue acetyltransferase): aceF (UGYR_13285).
- Pyruvate <=> Acetyl-CoA. Acetyl-CoA + Formate <=> CoA + Pyruvate (R00212, EC 2.3.1.54). Catalysed by formate C-acetyltransferase: UGYR_07390, UGYR_16460.
- Succinate semialdehyde <=> Succinate. Succinate semialdehyde + NAD+ + H2O <=> Succinate + NADH + H+ (R00713, EC 1.2.1.16). Catalysed by succinate-semialdehyde dehydrogenase / glutarate-semialdehyde dehydrogenase: gabD.
- Succinate semialdehyde <=> Succinate. Succinate semialdehyde + NADP+ + H2O <=> Succinate + NADPH + H+ (R00714, EC 1.2.1.16, 1.2.1.79). Catalysed by succinate-semialdehyde dehydrogenase / glutarate-semialdehyde dehydrogenase: gabD.
- L-Glutamate <=> L-Glutamine. 2 L-Glutamate + NADP+ <=> L-Glutamine + 2-Oxoglutarate + NADPH + H+ (R00114, EC 1.4.1.13). Catalysed by glutamate synthase (NADPH) large chain: gltB; glutamate synthase (NADPH) small chain: UGYR_08000.
- 2-Oxoglutarate <=> Succinyl-CoA. 2-Oxoglutarate + CoA + NAD+ <=> Succinyl-CoA + CO2 + NADH + H+ (R08549, EC 1.2.1.105). Catalysed by 2-oxoglutarate dehydrogenase E1 component: UGYR_15490; dihydrolipoyl dehydrogenase: UGYR_09580, UGYR_13290; 2-oxoglutarate dehydrogenase E2 component (dihydrolipoamide succinyltransferase): UGYR_15495.
- L-Glutamate <=> 4-Aminobutanoate. L-Glutamate <=> 4-Aminobutanoate + CO2 (R00261, EC 4.1.1.15). Catalysed by glutamate decarboxylase: UGYR_03340.
- L-Glutamate <=> L-Glutamyl-tRNA(Glu). tRNA(Glu) + L-Glutamate + ATP <=> L-Glutamyl-tRNA(Glu) + Diphosphate + AMP (R05578, EC 6.1.1.17). Catalysed by glutamyl-tRNA synthetase: gltX (UGYR_05265).
- L-Glutamyl-tRNA(Glu) <=> (S)-4-Amino-5-oxopentanoate. L-Glutamyl-tRNA(Glu) + NADPH + H+ <=> (S)-4-Amino-5-oxopentanoate + tRNA(Glu) + NADP+ (R04109, EC 1.2.1.70). Catalysed by glutamyl-tRNA reductase: hemA (UGYR_00795).
- (S)-4-Amino-5-oxopentanoate <=> 5-Aminolevulinate. 5-Aminolevulinate <=> (S)-4-Amino-5-oxopentanoate (R02272, EC 5.4.3.8). Catalysed by glutamate-1-semialdehyde 2,1-aminomutase: UGYR_13415.
- 5-Aminolevulinate <=> Porphobilinogen. 2 5-Aminolevulinate <=> Porphobilinogen + 2 H2O (R00036, EC 4.2.1.24). Catalysed by porphobilinogen synthase: UGYR_08925.
- Porphobilinogen <=> Hydroxymethylbilane. 4 Porphobilinogen + H2O <=> Hydroxymethylbilane + 4 Ammonia (R00084, EC 2.5.1.61). Catalysed by hydroxymethylbilane synthase: hemC (UGYR_09310).
- Hydroxymethylbilane <=> Uroporphyrinogen III. Hydroxymethylbilane <=> Uroporphyrinogen III + H2O (R03165, EC 4.2.1.75). Catalysed by uroporphyrinogen-III synthase: hemD (UGYR_09315).
- Uroporphyrinogen III <=> Precorrin 2. 2 S-Adenosyl-L-methionine + Uroporphyrinogen III <=> 2 S-Adenosyl-L-homocysteine + Precorrin 2 (R03194, EC 2.1.1.107). Catalysed by uroporphyrin-III C-methyltransferase / precorrin-2 dehydrogenase / sirohydrochlorin ferrochelatase: cysG (UGYR_11100), UGYR_13525; uroporphyrin-III C-methyltransferase: UGYR_09320.
- Precorrin 2 <=> Sirohydrochlorin. Precorrin 2 + NAD+ <=> Sirohydrochlorin + NADH + H+ (R03947, EC 1.3.1.76). Catalysed by uroporphyrin-III C-methyltransferase / precorrin-2 dehydrogenase / sirohydrochlorin ferrochelatase: cysG, UGYR_13525.
- Isocitrate <=> Glyoxylate. Isocitrate <=> Succinate + Glyoxylate (R00479, EC 4.1.3.1). Catalysed by isocitrate/methylisocitrate lyase: UGYR_08650.
- 3-Phospho-D-glycerate <=> 3-Phosphonooxypyruvate. 3-Phospho-D-glycerate + NAD+ <=> 3-Phosphonooxypyruvate + NADH + H+ (R01513, EC 1.1.1.95). Catalysed by D-3-phosphoglycerate dehydrogenase / 2-oxoglutarate reductase: UGYR_07140.
- Glycerone phosphate <=> Methylglyoxal. Glycerone phosphate <=> Methylglyoxal + Orthophosphate (R01016, EC 4.2.3.3). Catalysed by methylglyoxal synthase: UGYR_00100.
- D-Ribose 5-phosphate <=> 5-Phospho-alpha-D-ribose 1-diphosphate. ATP + D-Ribose 5-phosphate <=> AMP + 5-Phospho-alpha-D-ribose 1-diphosphate (R01049, EC 2.7.6.1). Catalysed by ribose-phosphate pyrophosphokinase: UGYR_00780.
- L-Serine <=> O-Acetyl-L-serine. L-Serine + Acetyl-CoA <=> O-Acetyl-L-serine + CoA (R00586, EC 2.3.1.30). Catalysed by serine O-acetyltransferase: cysE (UGYR_09805).
- Hydrogen sulfide + O-Acetyl-L-serine <=> Acetate + L-Cysteine. O-Acetyl-L-serine + Hydrogen sulfide <=> L-Cysteine + Acetate (R00897, EC 2.5.1.47). Catalysed by cysteine synthase: UGYR_05315, UGYR_11205, UGYR_14580.
- L-Serine <=> 5,10-Methylenetetrahydromethanopterin. L-Serine + 5,6,7,8-Tetrahydromethanopterin <=> 5,10-Methylenetetrahydromethanopterin + Glycine + H2O (R09099, EC 2.1.2.1). Catalysed by glycine hydroxymethyltransferase: UGYR_05955.
- 2-Phospho-D-glycerate <=> 3-Phospho-D-glycerate (R01518, EC 5.4.2.11, 5.4.2.12). Catalysed by 2,3-bisphosphoglycerate-dependent phosphoglycerate mutase: gpmA (UGYR_15615); 2,3-bisphosphoglycerate-independent phosphoglycerate mutase: UGYR_09830; 2,3-bisphosphoglycerate-dependent phosphoglycerate mutase: UGYR_12825.
- alpha-D-Glucose 6-phosphate <=> beta-D-Fructose 6-phosphate (R02740, EC 5.3.1.9). Catalysed by glucose-6-phosphate isomerase: pgi.
- 4-Hydroxybenzoate <=> Phenol. 4-Hydroxybenzoate <=> Phenol + CO2 (R01238, EC 4.1.1.61). Catalysed by flavin prenyltransferase: UGYR_04920.
- Formate <=> CO2. Formate + NAD+ <=> H+ + CO2 + NADH (R00519, EC 1.17.1.9). Catalysed by formate dehydrogenase major subunit: UGYR_10530, UGYR_10535; formate dehydrogenase iron-sulfur subunit: UGYR_10540; formate dehydrogenase subunit gamma: UGYR_10545.
- S-(Hydroxymethyl)glutathione <=> S-Formylglutathione. S-(Hydroxymethyl)glutathione + NAD+ <=> S-Formylglutathione + NADH + H+ (R06983, EC 1.1.1.284). Catalysed by S-(hydroxymethyl)glutathione dehydrogenase / alcohol dehydrogenase: UGYR_16010.
- S-Formylglutathione <=> Formate. S-Formylglutathione + H2O <=> Formate + Glutathione (R00527, EC 3.1.2.12). Catalysed by S-formylglutathione hydrolase: UGYR_16005.
- D-Gluconic acid <=> 6-Phospho-D-gluconate. ATP + D-Gluconic acid <=> ADP + 6-Phospho-D-gluconate (R01737, EC 2.7.1.12). Catalysed by gluconokinase: idnK (UGYR_10850).
- 2-Dehydro-3-deoxy-D-gluconate <=> (4S)-4,6-Dihydroxy-2,5-dioxohexanoate. 2-Dehydro-3-deoxy-D-gluconate + NAD+ <=> (4S)-4,6-Dihydroxy-2,5-dioxohexanoate + NADH + H+ (R01542, EC 1.1.1.127). Catalysed by 2-dehydro-3-deoxy-D-gluconate 5-dehydrogenase: UGYR_12595.
- L-Aspartate 4-semialdehyde <=> (2S,4S)-4-Hydroxy-2,3,4,5-tetrahydrodipicolinate. L-Aspartate 4-semialdehyde + Pyruvate <=> (2S,4S)-4-Hydroxy-2,3,4,5-tetrahydrodipicolinate + H2O (R10147, EC 4.3.3.7). Catalysed by 4-hydroxy-tetrahydrodipicolinate synthase: UGYR_05530.
- 3-Hydroxypimeloyl-CoA <=> 3-Oxopimeloyl-CoA. 3-Hydroxypimeloyl-CoA + NAD+ <=> 3-Oxopimeloyl-CoA + NADH + H+ (R05305, EC 1.1.1.35). Catalysed by 3-hydroxyacyl-CoA dehydrogenase / enoyl-CoA hydratase / 3-hydroxybutyryl-CoA epimerase: fadJ; 3-hydroxyacyl-CoA dehydrogenase / enoyl-CoA hydratase / 3-hydroxybutyryl-CoA epimerase / enoyl-CoA isomerase: fadB.
- 3-Oxopimeloyl-CoA <=> Glutaryl-CoA. 3-Oxopimeloyl-CoA + CoA <=> Glutaryl-CoA + Acetyl-CoA (R05586, EC 2.3.1.16). Catalysed by acetyl-CoA acyltransferase: UGYR_05085, fadA.
- Ammonia <=> L-Glutamine. ATP + L-Glutamate + Ammonia <=> ADP + Orthophosphate + L-Glutamine (R00253, EC 6.3.1.2). Catalysed by glutamine synthetase: glnA (UGYR_10055).
- 3'-Phosphoadenylyl sulfate <=> Adenylyl sulfate. 3'-Phosphoadenylyl sulfate + H2O <=> Adenylyl sulfate + Orthophosphate (R00508, EC 3.1.3.7). Catalysed by 3'(2'), 5'-bisphosphate nucleotidase: UGYR_11890.
- O-Succinyl-L-homoserine + Hydrogen sulfide <=> L-Homocysteine + Succinate (R01288, EC 2.5.1.48). Catalysed by cystathionine gamma-synthase: UGYR_09675.
- Thiosulfate <=> Sulfite. Thiosulfate + Cyanide ion <=> Sulfite + Thiocyanate (R01931, EC 2.8.1.1). Catalysed by thiosulfate/3-mercaptopyruvate sulfurtransferase: sseA (UGYR_15870); thiosulfate sulfurtransferase: glpE (UGYR_10910).
- D-Glucose 1-phosphate <=> UDP-glucose. UTP + D-Glucose 1-phosphate <=> Diphosphate + UDP-glucose (R00289, EC 2.7.7.9). Catalysed by UTP--glucose-1-phosphate uridylyltransferase: UGYR_16130, UGYR_16135; UTP---glucose-1-phosphate uridylyltransferase: UGYR_15025.
- UDP-glucose <=> UDP-glucuronate. UDP-glucose + H2O + 2 NAD+ <=> UDP-glucuronate + 2 NADH + 2 H+ (R00286, EC 1.1.1.22). Catalysed by UDPglucose 6-dehydrogenase: UGYR_01315.
- O-Phospho-L-serine <=> L-Serine. O-Phospho-L-serine + H2O <=> L-Serine + Orthophosphate (R00582, EC 3.1.3.3). Catalysed by phosphoserine phosphatase: serB (UGYR_12775).
- (R)-Lactate <=> Pyruvate. (R)-Lactate + NAD+ <=> Pyruvate + NADH + H+ (R00704, EC 1.1.1.28). Catalysed by D-lactate dehydrogenase (quinone): UGYR_15820; D-lactate dehydrogenase: UGYR_01990.
- Ethanol <=> Acetaldehyde. Ethanol + NAD+ <=> Acetaldehyde + NADH + H+ (R00754, EC 1.1.1.1). Catalysed by S-(hydroxymethyl)glutathione dehydrogenase / alcohol dehydrogenase: UGYR_16010; acetaldehyde dehydrogenase / alcohol dehydrogenase: UGYR_01330.
- D-Fructose 1-phosphate <=> Glycerone phosphate. D-Fructose 1-phosphate <=> Glycerone phosphate + D-Glyceraldehyde (R02568, EC 4.1.2.13). Catalysed by fructose-bisphosphate aldolase, class II: UGYR_07170.
- D-Glucose 1-phosphate <=> alpha-D-Glucose. D-Glucose 1-phosphate + H2O <=> alpha-D-Glucose + Orthophosphate (R00947, EC 3.1.3.10). Catalysed by glucose-1-phosphatase: UGYR_10045.
- alpha-D-Glucose <=> beta-D-Glucose (R01602, EC 5.1.3.3). Catalysed by aldose 1-epimerase: galM (UGYR_15625).
- beta-D-Glucose <=> beta-D-Glucose 6-phosphate. ATP + beta-D-Glucose <=> ADP + beta-D-Glucose 6-phosphate (R01600, EC 2.7.1.2). Catalysed by glucokinase: glk (UGYR_05205).
- alpha-D-Glucose <=> alpha-D-Glucose 6-phosphate. ATP + alpha-D-Glucose <=> ADP + alpha-D-Glucose 6-phosphate (R01786, EC 2.7.1.2). Catalysed by glucokinase: glk.
- D-Glucose 1-phosphate <=> alpha-D-Glucose 6-phosphate (R00959, EC 5.4.2.2). Catalysed by phosphoglucomutase: UGYR_15365.
- Butanal <=> Butanoyl-CoA. Butanal + CoA + NAD+ <=> Butanoyl-CoA + NADH + H+ (R01172, EC 1.2.1.10). Catalysed by acetaldehyde dehydrogenase / alcohol dehydrogenase: UGYR_01330.
- Benzoyl phosphate <=> Benzoate. Benzoyl phosphate + H2O <=> Benzoate + Orthophosphate (R01421, EC 3.6.1.7). Catalysed by acylphosphatase: UGYR_00125.
- D-Glucuronate <=> D-Fructuronate (R01482, EC 5.3.1.12). Catalysed by glucuronate isomerase: UGYR_07885.
- Pyridoxamine <=> Pyridoxal. Pyridoxamine + H2O + Oxygen <=> Pyridoxal + Ammonia + Hydrogen peroxide (R01710, EC 1.4.3.5). Catalysed by pyridoxamine 5'-phosphate oxidase: UGYR_02195.
- Pyridoxine <=> Pyridoxal. Pyridoxine + Oxygen <=> Pyridoxal + Hydrogen peroxide (R01711, EC 1.4.3.5). Catalysed by pyridoxamine 5'-phosphate oxidase: UGYR_02195.
- L-Homoserine <=> O-Phospho-L-homoserine. ATP + L-Homoserine <=> ADP + O-Phospho-L-homoserine (R01771, EC 2.7.1.39). Catalysed by homoserine kinase: UGYR_12850.
- O-Phospho-L-homoserine <=> L-Threonine. O-Phospho-L-homoserine + H2O <=> L-Threonine + Orthophosphate (R01466, EC 4.2.3.1). Catalysed by threonine synthase: UGYR_12855.
- L-Threonine <=> Glycine. L-Threonine <=> Glycine + Acetaldehyde (R00751, EC 4.1.2.48). Catalysed by threonine aldolase: UGYR_16345.
- L-Homoserine <=> L-Aspartate 4-semialdehyde. L-Homoserine + NAD+ <=> L-Aspartate 4-semialdehyde + NADH + H+ (R01773, EC 1.1.1.3). Catalysed by bifunctional aspartokinase / homoserine dehydrogenase 1: thrA; bifunctional aspartokinase / homoserine dehydrogenase 2: metL.
- L-Homoserine <=> L-Aspartate 4-semialdehyde. L-Homoserine + NADP+ <=> L-Aspartate 4-semialdehyde + NADPH + H+ (R01775, EC 1.1.1.3). Catalysed by bifunctional aspartokinase / homoserine dehydrogenase 1: thrA; bifunctional aspartokinase / homoserine dehydrogenase 2: metL.
- L-Homoserine <=> O-Succinyl-L-homoserine. Succinyl-CoA + L-Homoserine <=> CoA + O-Succinyl-L-homoserine (R01777, EC 2.3.1.46). Catalysed by homoserine O-succinyltransferase/O-acetyltransferase: UGYR_08660.
- D-Mannonate <=> D-Fructuronate. D-Mannonate + NAD+ <=> D-Fructuronate + NADH + H+ (R02454, EC 1.1.1.57). Catalysed by fructuronate reductase: UGYR_04185.
- Trimethylamine N-oxide <=> Trimethylamine. Trimethylamine + 2 Ferricytochrome c + H2O <=> Trimethylamine N-oxide + 2 Ferrocytochrome c + 2 H+ (R02560, EC 1.7.2.3). Catalysed by trimethylamine-N-oxide reductase (cytochrome c): UGYR_04160.
- N-Succinyl-LL-2,6-diaminoheptanedioate <=> LL-2,6-Diaminoheptanedioate. N-Succinyl-LL-2,6-diaminoheptanedioate + H2O <=> Succinate + LL-2,6-Diaminoheptanedioate (R02734, EC 3.5.1.18). Catalysed by succinyl-diaminopimelate desuccinylase: UGYR_05490.
- LL-2,6-Diaminoheptanedioate <=> meso-2,6-Diaminoheptanedioate (R02735, EC 5.1.1.7). Catalysed by diaminopimelate epimerase: dapF (UGYR_09290).
- meso-2,6-Diaminoheptanedioate <=> L-Lysine. meso-2,6-Diaminoheptanedioate <=> L-Lysine + CO2 (R00451, EC 4.1.1.20). Catalysed by diaminopimelate decarboxylase: UGYR_06925.
- D-Fructose <=> D-Fructose 1-phosphate. Protein N(pi)-phospho-L-histidine + D-Fructose <=> Protein histidine + D-Fructose 1-phosphate (R03232, EC 2.7.1.202). Catalysed by fructose PTS system EIIBC or EIIC component: UGYR_04135.
- 7-Methyl-3-oxo-6-octenoyl-CoA <=> 5-Methylhex-4-enoyl-CoA + Acetyl-CoA. 7-Methyl-3-oxo-6-octenoyl-CoA + CoA <=> 5-Methylhex-4-enoyl-CoA + Acetyl-CoA (R08091, EC 2.3.1.16). Catalysed by acetyl-CoA acyltransferase: UGYR_05085, fadA.
- (2E)-5-Methylhexa-2,4-dienoyl-CoA <=> 3-Hydroxy-5-methylhex-4-enoyl-CoA. (2E)-5-Methylhexa-2,4-dienoyl-CoA + H2O <=> 3-Hydroxy-5-methylhex-4-enoyl-CoA (R08093, EC 4.2.1.17). Catalysed by 3-hydroxyacyl-CoA dehydrogenase / enoyl-CoA hydratase / 3-hydroxybutyryl-CoA epimerase: fadJ; 3-hydroxyacyl-CoA dehydrogenase / enoyl-CoA hydratase / 3-hydroxybutyryl-CoA epimerase / enoyl-CoA isomerase: fadB.
- 3-Hydroxy-5-methylhex-4-enoyl-CoA <=> 5-Methyl-3-oxo-4-hexenoyl-CoA. 3-Hydroxy-5-methylhex-4-enoyl-CoA + NAD+ <=> 5-Methyl-3-oxo-4-hexenoyl-CoA + NADH + H+ (R08094, EC 1.1.1.35). Catalysed by 3-hydroxyacyl-CoA dehydrogenase / enoyl-CoA hydratase / 3-hydroxybutyryl-CoA epimerase: fadJ; 3-hydroxyacyl-CoA dehydrogenase / enoyl-CoA hydratase / 3-hydroxybutyryl-CoA epimerase / enoyl-CoA isomerase: fadB.
- 5-Methyl-3-oxo-4-hexenoyl-CoA <=> 3-Methylcrotonyl-CoA. 5-Methyl-3-oxo-4-hexenoyl-CoA + CoA <=> 3-Methylcrotonyl-CoA + Acetyl-CoA (R08095, EC 2.3.1.16). Catalysed by acetyl-CoA acyltransferase: UGYR_05085, fadA.
- O-Phospho-L-serine <=> 3-Phosphonooxypyruvate. O-Phospho-L-serine + 2-Oxoglutarate <=> 3-Phosphonooxypyruvate + L-Glutamate (R04173, EC 2.6.1.52). Catalysed by phosphoserine aminotransferase: UGYR_16480.
- 2,3,4,5-Tetrahydrodipicolinate <=> (2S,4S)-4-Hydroxy-2,3,4,5-tetrahydrodipicolinate. 2,3,4,5-Tetrahydrodipicolinate + NAD+ + H2O <=> (2S,4S)-4-Hydroxy-2,3,4,5-tetrahydrodipicolinate + NADH + H+ (R04198, EC 1.17.1.8). Catalysed by 4-hydroxy-tetrahydrodipicolinate reductase: UGYR_12940.
- 2,3,4,5-Tetrahydrodipicolinate <=> (2S,4S)-4-Hydroxy-2,3,4,5-tetrahydrodipicolinate. 2,3,4,5-Tetrahydrodipicolinate + NADP+ + H2O <=> (2S,4S)-4-Hydroxy-2,3,4,5-tetrahydrodipicolinate + NADPH + H+ (R04199, EC 1.17.1.8). Catalysed by 4-hydroxy-tetrahydrodipicolinate reductase: UGYR_12940.
- Protoanemonin <=> cis-Acetylacrylate. Protoanemonin + H2O <=> cis-Acetylacrylate (R05510, EC 3.1.1.45). Catalysed by carboxymethylenebutenolidase: UGYR_08990.
- 2,3,4,5-Tetrahydrodipicolinate <=> N-Succinyl-2-L-amino-6-oxoheptanedioate. Succinyl-CoA + 2,3,4,5-Tetrahydrodipicolinate + H2O <=> CoA + N-Succinyl-2-L-amino-6-oxoheptanedioate (R04365, EC 2.3.1.117). Catalysed by 2,3,4,5-tetrahydropyridine-2,6-dicarboxylate N-succinyltransferase: dapD (UGYR_06720).
- N-Succinyl-LL-2,6-diaminoheptanedioate <=> N-Succinyl-2-L-amino-6-oxoheptanedioate. N-Succinyl-LL-2,6-diaminoheptanedioate + 2-Oxoglutarate <=> N-Succinyl-2-L-amino-6-oxoheptanedioate + L-Glutamate (R04475, EC 2.6.1.17). Catalysed by acetylornithine/N-succinyldiaminopimelate aminotransferase: argD (UGYR_11165).
- cis-4-Carboxymethylenebut-2-en-4-olide <=> 2-Maleylacetate. cis-4-Carboxymethylenebut-2-en-4-olide + H2O <=> 2-Maleylacetate (R03893, EC 3.1.1.45). Catalysed by carboxymethylenebutenolidase: UGYR_08990.
- trans-3-Chloro-2-propene-1-ol <=> trans-3-Chloroallyl aldehyde. trans-3-Chloro-2-propene-1-ol + NAD+ <=> trans-3-Chloroallyl aldehyde + NADH + H+ (R05233, EC 1.1.1.1). Catalysed by S-(hydroxymethyl)glutathione dehydrogenase / alcohol dehydrogenase: UGYR_16010; acetaldehyde dehydrogenase / alcohol dehydrogenase: UGYR_01330.
- cis-3-Chloro-2-propene-1-ol <=> cis-3-Chloroallyl aldehyde. cis-3-Chloro-2-propene-1-ol + NAD+ <=> cis-3-Chloroallyl aldehyde + NADH + H+ (R05234, EC 1.1.1.1). Catalysed by S-(hydroxymethyl)glutathione dehydrogenase / alcohol dehydrogenase: UGYR_16010; acetaldehyde dehydrogenase / alcohol dehydrogenase: UGYR_01330.
- Benzoylacetyl-CoA <=> Benzoyl-CoA. Benzoylacetyl-CoA + CoA <=> Benzoyl-CoA + Acetyl-CoA (R05506, EC 2.3.1.16). Catalysed by acetyl-CoA acyltransferase: UGYR_05085, fadA.
- cis-2-Chloro-4-carboxymethylenebut-2-en-1,4-olide <=> 2-Chloromaleylacetate. cis-2-Chloro-4-carboxymethylenebut-2-en-1,4-olide + H2O <=> 2-Chloromaleylacetate (R05511, EC 3.1.1.45). Catalysed by carboxymethylenebutenolidase: UGYR_08990.
- trans-4-Carboxymethylenebut-2-en-4-olide <=> 2-Maleylacetate. trans-4-Carboxymethylenebut-2-en-4-olide + H2O <=> 2-Maleylacetate (R06838, EC 3.1.1.45). Catalysed by carboxymethylenebutenolidase: UGYR_08990.
- D-Mannonate <=> 2-Dehydro-3-deoxy-D-gluconate. D-Mannonate <=> 2-Dehydro-3-deoxy-D-gluconate + H2O (R05606, EC 4.2.1.8). Catalysed by mannonate dehydratase: UGYR_04180.
- 2,5-Dichloro-carboxymethylenebut-2-en-4-olide <=> 2,5-Dichloro-4-oxohex-2-enedioate. 2,5-Dichloro-carboxymethylenebut-2-en-4-olide + H2O <=> 2,5-Dichloro-4-oxohex-2-enedioate (R06835, EC 3.1.1.45). Catalysed by carboxymethylenebutenolidase: UGYR_08990.
- 1-Hydroxymethylnaphthalene <=> 1-Naphthaldehyde. 1-Hydroxymethylnaphthalene + NAD+ <=> 1-Naphthaldehyde + NADH + H+ (R06917, EC 1.1.1.1). Catalysed by S-(hydroxymethyl)glutathione dehydrogenase / alcohol dehydrogenase: UGYR_16010; acetaldehyde dehydrogenase / alcohol dehydrogenase: UGYR_01330.
- (2-Naphthyl)methanol <=> 2-Naphthaldehyde. (2-Naphthyl)methanol + NAD+ <=> 2-Naphthaldehyde + NADH + H+ (R06927, EC 1.1.1.1). Catalysed by S-(hydroxymethyl)glutathione dehydrogenase / alcohol dehydrogenase: UGYR_16010; acetaldehyde dehydrogenase / alcohol dehydrogenase: UGYR_01330.
- Trinitrotoluene <=> 4-Hydroxylamino-2,6-dinitrotoluene. Trinitrotoluene + 2 NADPH + 2 H+ <=> 4-Hydroxylamino-2,6-dinitrotoluene + 2 NADP+ + H2O (R08014, EC 1.-.-.-). Catalysed by N-ethylmaleimide reductase: UGYR_02235.
- Trinitrotoluene <=> 4-Hydroxylamino-2,6-dinitrotoluene. Trinitrotoluene + 2 NADH + 2 H+ <=> 4-Hydroxylamino-2,6-dinitrotoluene + 2 NAD+ + H2O (R08017, EC 1.-.-.-). Catalysed by N-ethylmaleimide reductase: UGYR_02235.
- Trinitrotoluene <=> 2-Hydroxylamino-4,6-dinitrotoluene. Trinitrotoluene + 2 NADH + 2 H+ <=> 2-Hydroxylamino-4,6-dinitrotoluene + 2 NAD+ + H2O (R08042, EC 1.-.-.-). Catalysed by N-ethylmaleimide reductase: UGYR_02235.
- 5-Fluoromuconolactone <=> 2-Maleylacetate. 5-Fluoromuconolactone + H2O <=> 2-Maleylacetate + Hydrofluoric acid (R08120, EC 3.1.1.45). Catalysed by carboxymethylenebutenolidase: UGYR_08990.
- 4-Fluoromuconolactone <=> 2-Maleylacetate. 4-Fluoromuconolactone + H2O <=> 2-Maleylacetate + Hydrofluoric acid (R08121, EC 3.1.1.45). Catalysed by carboxymethylenebutenolidase: UGYR_08990.
- 2,3,5-Trichlorodienelactone <=> 2,3,5-Trichloromaleylacetate. 2,3,5-Trichlorodienelactone + H2O <=> 2,3,5-Trichloromaleylacetate (R09136, EC 3.1.1.45). Catalysed by carboxymethylenebutenolidase: UGYR_08990.
- 3-Chloro-2-methyldienelactone <=> 3-Chloro-2-methylmaleylacetate. 3-Chloro-2-methyldienelactone + H2O <=> 3-Chloro-2-methylmaleylacetate (R09220, EC 3.1.1.45). Catalysed by carboxymethylenebutenolidase: UGYR_08990.
- 2-Chloro-5-methyl-cis-dienelactone <=> 2-Chloro-5-methylmaleylacetate. 2-Chloro-5-methyl-cis-dienelactone + H2O <=> 2-Chloro-5-methylmaleylacetate (R09222, EC 3.1.1.45). Catalysed by carboxymethylenebutenolidase: UGYR_08990.
- 3,24-Dioxocholest-4-en-26-oyl-CoA <=> 3-Oxochol-4-en-24-oyl-CoA. 3,24-Dioxocholest-4-en-26-oyl-CoA + CoA <=> 3-Oxochol-4-en-24-oyl-CoA + Propanoyl-CoA (R13467, EC 2.3.1.16). Catalysed by acetyl-CoA acyltransferase: UGYR_05085, fadA.
- 3,22-Dioxochol-4-en-24-oyl-CoA <=> 3-Oxopregnene-20-carboxyl-CoA. 3,22-Dioxochol-4-en-24-oyl-CoA + CoA <=> 3-Oxopregnene-20-carboxyl-CoA + Acetyl-CoA (R13471, EC 2.3.1.16). Catalysed by acetyl-CoA acyltransferase: UGYR_05085, fadA.
- 3-[(3aS,4S,5R,7aS)-5-Hydroxy-7a-methyl-1-oxooctahydro-1H-inden-4-yl]-3-oxopropanoyl-CoA <=> (3aS,4S,5R,7aS)-5-Hydroxy-7a-methyl-1-oxooctahydro-1H-indene-4-carboxyl-CoA + Acetyl-CoA. 3-[(3aS,4S,5R,7aS)-5-Hydroxy-7a-methyl-1-oxooctahydro-1H-inden-4-yl]-3-oxopropanoyl-CoA + CoA <=> (3aS,4S,5R,7aS)-5-Hydroxy-7a-methyl-1-oxooctahydro-1H-indene-4-carboxyl-CoA + Acetyl-CoA (R13479, EC 2.3.1.16). Catalysed by acetyl-CoA acyltransferase: UGYR_05085, fadA.
- 9-Carboxy-6-methyl-3,7-dioxononanoyl-CoA <=> 7-Carboxy-4-methyl-5-oxoheptanoyl-CoA. 9-Carboxy-6-methyl-3,7-dioxononanoyl-CoA + CoA <=> 7-Carboxy-4-methyl-5-oxoheptanoyl-CoA + Acetyl-CoA (R13483, EC 2.3.1.16). Catalysed by acetyl-CoA acyltransferase: UGYR_05085, fadA.

Other genes on the map
- UGYR_12590: 5-keto-4-deoxyuronate isomerase [K01815; EC 5.3.1.17]
- UGYR_05890: 2Fe-2S ferredoxin [K04755]

Name of this pathway: Microbial metabolism in diverse environments - Yersinia ruckeri Big Creek 74 (serotype O2)
KEGG pathway yrb01120

Modules complete in this genome
- Pentose phosphate pathway (Pentose phosphate cycle) (M00004)
- Pentose phosphate pathway, oxidative phase, glucose-6P => ribulose-5P (M00006)
- Pentose phosphate pathway, non-oxidative phase, fructose-6P => ribose-5P (M00007)
- Assimilatory sulfate reduction, sulfate => H2S (M00176)
- Ascorbate degradation, ascorbate => D-xylulose-5P (M00550)
- Dissimilatory nitrate reduction, nitrate => ammonia (M00530)
- Galacturonate degradation, bacteria, galacturonate => pyruvate + glyceraldehyde-3P (M00631)
- Phosphate acetyltransferase-acetate kinase pathway, acetyl-CoA => acetate (M00579)
- CAM (Crassulacean acid metabolism), dark (M00168)
